One subsystem of iCTH669 (Wheaties91/ctherm_tsacch_coculture), a genome-scale metabolic model of an organism or community that the file does not name: 8 reactions and 7 genes.
The model file names no subsystems; reactions are grouped by the subsystem or pathway that their identifiers have in BiGG, VMH, KEGG or MetaCyc, so a group may be only a fragment of its pathway.

- L Asparagine c [cytosol] + ATP_c [cytosol] + H2O_c [cytosol] <=> L Asparagine e [extracellular space] + H plus c [cytosol] + Phosphate_c [cytosol] + ADP_c [cytosol]. L asparagine reversible transport via abc system, encoded by GenBank_extracellular_solute__binding_protein_family_3_Clo1313_0793 or GenBank_ABC_transporter_related_protein_Clo1313_0795 or GenBank_polar_amino_acid_ABC_transporter,_inner_membrane_subunit_Clo1313_2953 or GenBank_ABC_transporter_related_protein_Clo1313_2954.
- Glycine_c [cytosol] + ATP_c [cytosol] + H2O_c [cytosol] <=> Glycine_e [extracellular space] + Phosphate_c [cytosol] + ADP_c [cytosol] + H plus c [cytosol]. L glycine reversible transport via abc system, encoded by GenBank_spermidine/putrescine_ABC_transporter_ATPase_subunit_Clo1313_1472 or GenBank_binding__protein__dependent_transport_systems_inner_membrane_component_Clo1313_1473 or GenBank_binding__protein__dependent_transport_systems_inner_membrane_component_Clo1313_1474.
- ATP_c [cytosol] + H2O_c [cytosol] + L Threonine c [cytosol] <=> ADP_c [cytosol] + H plus c [cytosol] + L Threonine e [extracellular space] + Phosphate_c [cytosol]. polar amino acid transport system via abc system (threonine) (EC 7.4.2.1), encoded by GenBank_ABC_transporter_related_protein_Clo1313_0795 or GenBank_ABC_transporter_related_protein_Clo1313_2954.
- ATP_c [cytosol] + H2O_c [cytosol] + L Tyrosine c [cytosol] <=> ADP_c [cytosol] + H plus c [cytosol] + L Tyrosine e [extracellular space] + Phosphate_c [cytosol]. polar amino acid transport system via abc system (tyrosine) (EC 7.4.2.1), encoded by GenBank_ABC_transporter_related_protein_Clo1313_0795 or GenBank_ABC_transporter_related_protein_Clo1313_2954.
- ATP_c [cytosol] + H2O_c [cytosol] + L Serine c [cytosol] <=> ADP_c [cytosol] + H plus c [cytosol] + L Serine e [extracellular space] + Phosphate_c [cytosol]. polar amino acid transport system via abc system (serine) (EC 7.4.2.1), encoded by GenBank_ABC_transporter_related_protein_Clo1313_0795 or GenBank_ABC_transporter_related_protein_Clo1313_2954.
- ATP_c [cytosol] + H2O_c [cytosol] + L Tryptophan c [cytosol] <=> ADP_c [cytosol] + H plus c [cytosol] + L Tryptophan e [extracellular space] + Phosphate_c [cytosol]. polar amino acid transport system via abc system (tryptophan) (EC 7.4.2.1), encoded by GenBank_ABC_transporter_related_protein_Clo1313_0795 or GenBank_ABC_transporter_related_protein_Clo1313_2954.
- ATP_c [cytosol] + H2O_c [cytosol] + L Arginine c [cytosol] <=> ADP_c [cytosol] + H plus c [cytosol] + L Arginine e [extracellular space] + Phosphate_c [cytosol]. arginine/lysine/histidine transporter system via abc system (arginine) (EC 7.4.2.1), encoded by GenBank_ABC_transporter_related_protein_Clo1313_0795 or GenBank_ABC_transporter_related_protein_Clo1313_2954.
- ATP_c [cytosol] + H2O_c [cytosol] + L Lysine c [cytosol] <=> ADP_c [cytosol] + H plus c [cytosol] + L Lysine e [extracellular space] + Phosphate_c [cytosol]. arginine/lysine/histidine transporter system via abc system (lysine) (EC 7.4.2.1), encoded by GenBank_ABC_transporter_related_protein_Clo1313_0795 or GenBank_ABC_transporter_related_protein_Clo1313_2954.

Subsystem: ATP-driven transport